One subsystem of AGORA2 Vibrio mimicus SX 4, a genome-scale metabolic model of Vibrio mimicus SX 4, version 2.01: 5 reactions and 11 genes.

1. geranyl-diphosphate diphosphate-lyase [(3R)-linalool-forming]
   Geranyl diphosphate + Water <=> (3R)-Linalool + Diphosphate  (cytosol)
   Genes: WP_000754099.1 or SX4_RS08550

2. geranoyl-CoA:carbon-dioxide ligase (ADP-forming)
   ATP + cis-Geranyl-CoA + Bicarbonate <=> ADP + proton + Isohexenyl-glutaconyl-CoA + hydrogenphosphate  (cytosol)
   Genes: SX4_RS05260

3. geranial:NAD+ oxidoreductase
   Water + Nicotinamide adenine dinucleotide + trans-Citral <=> Geranic acid + 2 proton + Nicotinamide adenine dinucleotide - reduced  (cytosol)
   Genes: DYA86_RS06820 [WP_000082622.1] or SX4_RS16690 or SX4_RS17050 or asd [WP_001263696.1]

4. 3-hydroxy-5-methylhex-4-enoyl-CoA:NAD+ oxidoreductase
   3-Hydroxy-5-methylhex-4-enoyl-CoA + Nicotinamide adenine dinucleotide <=> 5-Methyl-3-oxo-4-hexenoyl-CoA + proton + Nicotinamide adenine dinucleotide - reduced  (cytosol)
   Genes: SX4_RS13325 or SX4_RS01165

5. 3-hydroxy-3-(4-methylpent-3-en-1-yl)glutaryl-CoA acetate-lyase
   3-Hydroxy-3-(4-methylpent-3-en-1-yl)glutaryl-CoA <=> 7-Methyl-3-oxo-6-octenoyl-CoA + Acetate  (cytosol)
   Genes: WP_000736953.1 or SX4_RS02170

Genes: WP_000754099.1, SX4_RS08550, SX4_RS05260, DYA86_RS06820, SX4_RS16690, SX4_RS17050, asd, SX4_RS13325, SX4_RS01165, WP_000736953.1, SX4_RS02170

Subsystem: Geraniol degradation